gimme_output (diCenzo-GC/Tn-Core): D-Glutamine and D-glutamate metabolism
Organism: an organism or community that the file does not name
3 reactions and 3 genes.
The model file names no subsystems; reactions are grouped by the subsystem or pathway that their identifiers have in BiGG, VMH, KEGG or MetaCyc, so a group may be only a fragment of its pathway.

1. L-Glutamate racemase, EC 5.1.1.3
   L-Glutamate ⇌ D-Glutamate  (cytosol)
   Genes: smc00483
   Note: PROTEIN_ASSOCIATION:murI;KEGG_RID:R00260;PROTEIN_CLASS:5.1.1.3

2. UDP-N-acetylmuramoyl-L-alanine:D-glutamate ligase(ADP-forming), EC 6.3.2.9
   ATP + D-Glutamate + UDP-N-acetylmuramoyl-L-alanine → H+ + ADP + Phosphate + UDP-N-acetylmuramoyl-L-alanyl-D-glutamate  (cytosol)
   Genes: smc01864
   Note: PROTEIN_ASSOCIATION:murD;KEGG_RID:R02783;PROTEIN_CLASS:6.3.2.9

3. UDP-N-acetylmuramate:L-alanine ligase (ADP-forming), EC 6.3.2.8
   ATP + L-Alanine + UDP-MurNAc → H+ + ADP + Phosphate + UDP-N-acetylmuramoyl-L-alanine  (cytosol)
   Genes: smc01867
   Note: PROTEIN_ASSOCIATION:murC;KEGG_RID:R03193;PROTEIN_CLASS:6.3.2.8

Genes: smc00483, smc01867, smc01864